One subsystem of 13568_2018_635_MOESM2_ESM (zoey-rw/soil_microbe_GEMs), a genome-scale metabolic model of an organism or community that the file does not name: 10 reactions and 5 genes.
The model file names no subsystems; reactions are grouped by the subsystem or pathway that their identifiers have in BiGG, VMH, KEGG or MetaCyc, so a group may be only a fragment of its pathway.

1. Isocitrate:NADP + oxidoreductase (decarboxylating), EC 1.1.1.42
   NADP + Isocitrate -> CO2 + H+ + NADPH + 2-Oxoglutarate  (cytoplasm)
   Genes: Nmar_1379

2. glutathione gamma-glutamylaminopeptidase, EC 2.3.2.2
   H2O + GSH -> L-Glutamate + Cys-Gly  (cytoplasm)
   Genes: Nmar_1004

3. (5-glutamyl)-peptide:amino-acid 5-glutamyltransferase, EC 2.3.2.2
   H2O + R-S-Glutathione <-> L-Glutamate + R-S-Cysteinylglycine  (cytoplasm)
   Genes: Nmar_1004

4. rxn12003, EC 3.4.11.1, 3.4.11.2, 3.4.11.23, 3.4.13.-
   H2O + R-S-Cysteinylglycine -> Glycine + R-S-Alanine  (cytoplasm)
   Genes: Nmar_0296

5. L-cysteinylglycine dipeptidase, EC 3.4.11.1, 3.4.11.2, 3.4.11.23, 3.4.13.-
   H2O + Cys-Gly -> Glycine + L-Cysteine  (cytoplasm)
   Genes: Nmar_0296

6. glutathione:L-amino-acid 5-glutamyltransferase, EC 2.3.2.2
   GSH + L-Amino acid <-> Cys-Gly + (5-L-Glutamyl)-L-amino acid  (cytoplasm)
   Genes: Nmar_1004

7. tryparedoxin:hydroperoxide oxidoreductase, EC 1.11.1.15, 1.11.1.-
   ROOH + Tryparedoxin -> H2O + Tryparedoxin disulfide + ROH  (cytoplasm)
   Genes: Nmar_0560

8. trypanothione:hydroperoxide oxidoreductase, EC 1.11.1.15
   ROOH + TSH -> H2O + ROH + TSST  (cytoplasm)
   Genes: Nmar_0560

9. 2'-deoxyribonucleoside-diphosphate:trypanothione-disulfide 2'-oxidoreductase, EC 1.17.4.1
   H2O + 2'-Deoxyribonucleoside diphosphate + TSST <-> Ribonucleoside diphosphate + TSH  (cytoplasm)
   Genes: Nmar_1627

10. 2'-deoxyribonucleoside-diphosphate:tryparedoxin-disulfide 2'-oxidoreductase, EC 1.17.4.1
   Ribonucleoside diphosphate + Tryparedoxin -> H2O + 2'-Deoxyribonucleoside diphosphate + Tryparedoxin disulfide  (cytoplasm)
   Genes: Nmar_1627

Subsystem: Glutathione metabolism